Phosphatidate phosphatase (Lipin 1, LPIN1, UniProt E1BPE8) (part 3 of 3)

Organism: not recorded

Reactions catalysed
PA(22:4(7Z,10Z,13Z,16Z)/24:1(15Z)) + Water => DG(22:4(7Z,10Z,13Z,16Z)/24:1(15Z)/0:0) + Phosphate
PA(22:5(4Z,7Z,10Z,13Z,16Z)/22:5(4Z,7Z,10Z,13Z,16Z)) + Water => DG(22:5(4Z,7Z,10Z,13Z,16Z)/22:5(4Z,7Z,10Z,13Z,16Z)/0:0) + Phosphate
PA(22:5(4Z,7Z,10Z,13Z,16Z)/22:5(7Z,10Z,13Z,16Z,19Z)) + Water => DG(22:5(4Z,7Z,10Z,13Z,16Z)/22:5(7Z,10Z,13Z,16Z,19Z)/0:0) + Phosphate
PA(22:5(4Z,7Z,10Z,13Z,16Z)/22:6(4Z,7Z,10Z,13Z,16Z,19Z)) + Water => DG(22:5(4Z,7Z,10Z,13Z,16Z)/22:6(4Z,7Z,10Z,13Z,16Z,19Z)/0:0) + Phosphate
PA(22:5(4Z,7Z,10Z,13Z,16Z)/24:0) + Water => DG(22:5(4Z,7Z,10Z,13Z,16Z)/24:0/0:0) + Phosphate
PA(22:5(4Z,7Z,10Z,13Z,16Z)/24:1(15Z)) + Water => DG(22:5(4Z,7Z,10Z,13Z,16Z)/24:1(15Z)/0:0) + Phosphate
PA(22:5(7Z,10Z,13Z,16Z,19Z)/22:5(7Z,10Z,13Z,16Z,19Z)) + Water => DG(22:5(7Z,10Z,13Z,16Z,19Z)/22:5(7Z,10Z,13Z,16Z,19Z)/0:0) + Phosphate
PA(22:5(7Z,10Z,13Z,16Z,19Z)/22:6(4Z,7Z,10Z,13Z,16Z,19Z)) + Water => DG(22:5(7Z,10Z,13Z,16Z,19Z)/22:6(4Z,7Z,10Z,13Z,16Z,19Z)/0:0) + Phosphate
PA(22:5(7Z,10Z,13Z,16Z,19Z)/24:0) + Water => DG(22:5(7Z,10Z,13Z,16Z,19Z)/24:0/0:0) + Phosphate
PA(22:5(7Z,10Z,13Z,16Z,19Z)/24:1(15Z)) + Water => DG(22:5(7Z,10Z,13Z,16Z,19Z)/24:1(15Z)/0:0) + Phosphate
PA(22:6(4Z,7Z,10Z,13Z,16Z,19Z)/22:6(4Z,7Z,10Z,13Z,16Z,19Z)) + Water => DG(22:6(4Z,7Z,10Z,13Z,16Z,19Z)/22:6(4Z,7Z,10Z,13Z,16Z,19Z)/0:0) + Phosphate
PA(22:6(4Z,7Z,10Z,13Z,16Z,19Z)/24:0) + Water => DG(22:6(4Z,7Z,10Z,13Z,16Z,19Z)/24:0/0:0) + Phosphate
PA(22:6(4Z,7Z,10Z,13Z,16Z,19Z)/24:1(15Z)) + Water => DG(22:6(4Z,7Z,10Z,13Z,16Z,19Z)/24:1(15Z)/0:0) + Phosphate
PA(24:0/24:0) + Water => DG(24:0/24:0/0:0) + Phosphate
PA(24:0/24:1(15Z)) + Water => DG(24:0/24:1(15Z)/0:0) + Phosphate
PA(24:1(15Z)/24:1(15Z)) + Water => DG(24:1(15Z)/24:1(15Z)/0:0) + Phosphate
PA(10:0/10:0) + Water => DG(10:0/10:0/0:0) + Phosphate
PA(8:0/8:0) + Water => DG(8:0/8:0/0:0) + Phosphate
PA(12:0/12:0) + Water => DG(12:0/12:0/0:0) + Phosphate
PA(19:0/21:0) + Water => DG(19:0/21:0/0:0) + Phosphate
PA(20:0/8:0) + Water => DG(20:0/8:0/0:0) + Phosphate
PA(20:0/13:0) + Water => DG(20:0/13:0/0:0) + Phosphate
PA(20:0/14:0) + Water => DG(20:0/14:0/0:0) + Phosphate
PA(20:0/16:0) + Water => DG(20:0/16:0/0:0) + Phosphate
PA(19:0/22:0) + Water => DG(19:0/22:0/0:0) + Phosphate
PA(20:0/17:0) + Water => DG(20:0/17:0/0:0) + Phosphate
PA(19:0/19:0) + Water => DG(19:0/19:0/0:0) + Phosphate
PA(20:0/19:0) + Water => DG(20:0/19:0/0:0) + Phosphate
PA(20:0/10:0) + Water => DG(20:0/10:0/0:0) + Phosphate
PA(20:0/12:0) + Water => DG(20:0/12:0/0:0) + Phosphate
PA(20:0/15:0) + Water => DG(20:0/15:0/0:0) + Phosphate
PA(20:0/18:0) + Water => DG(20:0/18:0/0:0) + Phosphate
PA(19:0/20:0) + Water => DG(19:0/20:0/0:0) + Phosphate
PA(21:0/14:0) + Water => DG(21:0/14:0/0:0) + Phosphate
PA(21:0/10:0) + Water => DG(21:0/10:0/0:0) + Phosphate
PA(21:0/21:0) + Water => DG(21:0/21:0/0:0) + Phosphate
PA(21:0/13:0) + Water => DG(21:0/13:0/0:0) + Phosphate
PA(21:0/12:0) + Water => DG(21:0/12:0/0:0) + Phosphate
PA(21:0/15:0) + Water => DG(21:0/15:0/0:0) + Phosphate
PA(21:0/16:0) + Water => DG(21:0/16:0/0:0) + Phosphate
PA(21:0/8:0) + Water => DG(21:0/8:0/0:0) + Phosphate
PA(20:0/21:0) + Water => DG(20:0/21:0/0:0) + Phosphate
PA(21:0/17:0) + Water => DG(21:0/17:0/0:0) + Phosphate
PA(21:0/22:0) + Water => DG(21:0/22:0/0:0) + Phosphate
PA(21:0/18:0) + Water => DG(21:0/18:0/0:0) + Phosphate
PA(22:0/17:0) + Water => DG(22:0/17:0/0:0) + Phosphate
PA(22:0/12:0) + Water => DG(22:0/12:0/0:0) + Phosphate
PA(22:0/16:0) + Water => DG(22:0/16:0/0:0) + Phosphate
PA(22:0/10:0) + Water => DG(22:0/10:0/0:0) + Phosphate
PA(22:0/15:0) + Water => DG(22:0/15:0/0:0) + Phosphate
PA(22:0/13:0) + Water => DG(22:0/13:0/0:0) + Phosphate
PA(22:0/8:0) + Water => DG(22:0/8:0/0:0) + Phosphate
PA(22:0/18:0) + Water => DG(22:0/18:0/0:0) + Phosphate
PA(22:0/14:0) + Water => DG(22:0/14:0/0:0) + Phosphate
PA(8:0/13:0) + Water => DG(8:0/13:0/0:0) + Phosphate
PA(8:0/12:0) + Water => DG(8:0/12:0/0:0) + Phosphate
PA(8:0/19:0) + Water => DG(8:0/19:0/0:0) + Phosphate
PA(10:0/12:0) + Water => DG(10:0/12:0/0:0) + Phosphate
PA(8:0/16:0) + Water => DG(8:0/16:0/0:0) + Phosphate
PA(10:0/14:0) + Water => DG(10:0/14:0/0:0) + Phosphate
PA(10:0/18:0) + Water => DG(10:0/18:0/0:0) + Phosphate
PA(10:0/13:0) + Water => DG(10:0/13:0/0:0) + Phosphate
PA(8:0/18:0) + Water => DG(8:0/18:0/0:0) + Phosphate
PA(8:0/14:0) + Water => DG(8:0/14:0/0:0) + Phosphate
PA(10:0/17:0) + Water => DG(10:0/17:0/0:0) + Phosphate
PA(10:0/8:0) + Water => DG(10:0/8:0/0:0) + Phosphate
PA(10:0/16:0) + Water => DG(10:0/16:0/0:0) + Phosphate
PA(10:0/15:0) + Water => DG(10:0/15:0/0:0) + Phosphate
PA(10:0/19:0) + Water => DG(10:0/19:0/0:0) + Phosphate
PA(8:0/15:0) + Water => DG(8:0/15:0/0:0) + Phosphate
PA(8:0/17:0) + Water => DG(8:0/17:0/0:0) + Phosphate
PA(22:1(13Z)/19:2(10Z,13Z)) + Water => DG(22:1(13Z)/19:2(10Z,13Z)/0:0) + Phosphate
PA(10:0/20:0) + Water => DG(10:0/20:0/0:0) + Phosphate
PA(10:0/21:0) + Water => DG(10:0/21:0/0:0) + Phosphate
PA(10:0/22:0) + Water => DG(10:0/22:0/0:0) + Phosphate
PA(10:0/a-13:0) + Water => DG(10:0/a-13:0/0:0) + Phosphate
PA(10:0/a-15:0) + Water => DG(10:0/a-15:0/0:0) + Phosphate
PA(10:0/a-17:0) + Water => DG(10:0/a-17:0/0:0) + Phosphate
PA(10:0/a-21:0) + Water => DG(10:0/a-21:0/0:0) + Phosphate
PA(10:0/a-25:0) + Water => DG(10:0/a-25:0/0:0) + Phosphate
PA(10:0/i-12:0) + Water => DG(10:0/i-12:0/0:0) + Phosphate
PA(10:0/i-13:0) + Water => DG(10:0/i-13:0/0:0) + Phosphate
PA(10:0/i-14:0) + Water => DG(10:0/i-14:0/0:0) + Phosphate
PA(10:0/i-15:0) + Water => DG(10:0/i-15:0/0:0) + Phosphate
PA(10:0/i-16:0) + Water => DG(10:0/i-16:0/0:0) + Phosphate
PA(10:0/i-17:0) + Water => DG(10:0/i-17:0/0:0) + Phosphate
PA(10:0/i-18:0) + Water => DG(10:0/i-18:0/0:0) + Phosphate
PA(10:0/i-19:0) + Water => DG(10:0/i-19:0/0:0) + Phosphate
PA(10:0/i-20:0) + Water => DG(10:0/i-20:0/0:0) + Phosphate
PA(10:0/i-21:0) + Water => DG(10:0/i-21:0/0:0) + Phosphate
PA(10:0/i-22:0) + Water => DG(10:0/i-22:0/0:0) + Phosphate
PA(10:0/i-24:0) + Water => DG(10:0/i-24:0/0:0) + Phosphate
PA(19:0/a-21:0) + Water => DG(19:0/a-21:0/0:0) + Phosphate
PA(19:0/a-25:0) + Water => DG(19:0/a-25:0/0:0) + Phosphate
PA(19:0/i-20:0) + Water => DG(19:0/i-20:0/0:0) + Phosphate
PA(19:0/i-21:0) + Water => DG(19:0/i-21:0/0:0) + Phosphate
PA(19:0/i-22:0) + Water => DG(19:0/i-22:0/0:0) + Phosphate
PA(19:0/i-24:0) + Water => DG(19:0/i-24:0/0:0) + Phosphate
PA(20:0/a-13:0) + Water => DG(20:0/a-13:0/0:0) + Phosphate
PA(20:0/a-15:0) + Water => DG(20:0/a-15:0/0:0) + Phosphate
PA(20:0/a-17:0) + Water => DG(20:0/a-17:0/0:0) + Phosphate
PA(20:0/a-21:0) + Water => DG(20:0/a-21:0/0:0) + Phosphate
PA(20:0/a-25:0) + Water => DG(20:0/a-25:0/0:0) + Phosphate
PA(20:0/i-12:0) + Water => DG(20:0/i-12:0/0:0) + Phosphate
PA(20:0/i-13:0) + Water => DG(20:0/i-13:0/0:0) + Phosphate
PA(20:0/i-14:0) + Water => DG(20:0/i-14:0/0:0) + Phosphate
PA(20:0/i-15:0) + Water => DG(20:0/i-15:0/0:0) + Phosphate
PA(20:0/i-16:0) + Water => DG(20:0/i-16:0/0:0) + Phosphate
PA(20:0/i-17:0) + Water => DG(20:0/i-17:0/0:0) + Phosphate
PA(20:0/i-18:0) + Water => DG(20:0/i-18:0/0:0) + Phosphate
PA(20:0/i-19:0) + Water => DG(20:0/i-19:0/0:0) + Phosphate
PA(20:0/i-20:0) + Water => DG(20:0/i-20:0/0:0) + Phosphate
PA(20:0/i-21:0) + Water => DG(20:0/i-21:0/0:0) + Phosphate
PA(20:0/i-22:0) + Water => DG(20:0/i-22:0/0:0) + Phosphate
PA(20:0/i-24:0) + Water => DG(20:0/i-24:0/0:0) + Phosphate
PA(21:0/a-13:0) + Water => DG(21:0/a-13:0/0:0) + Phosphate
PA(21:0/a-15:0) + Water => DG(21:0/a-15:0/0:0) + Phosphate
PA(21:0/a-17:0) + Water => DG(21:0/a-17:0/0:0) + Phosphate
PA(21:0/a-21:0) + Water => DG(21:0/a-21:0/0:0) + Phosphate
PA(21:0/a-25:0) + Water => DG(21:0/a-25:0/0:0) + Phosphate
PA(21:0/i-12:0) + Water => DG(21:0/i-12:0/0:0) + Phosphate
PA(21:0/i-13:0) + Water => DG(21:0/i-13:0/0:0) + Phosphate
PA(21:0/i-14:0) + Water => DG(21:0/i-14:0/0:0) + Phosphate
PA(21:0/i-15:0) + Water => DG(21:0/i-15:0/0:0) + Phosphate
PA(21:0/i-16:0) + Water => DG(21:0/i-16:0/0:0) + Phosphate
PA(21:0/i-17:0) + Water => DG(21:0/i-17:0/0:0) + Phosphate
PA(21:0/i-18:0) + Water => DG(21:0/i-18:0/0:0) + Phosphate
PA(21:0/i-19:0) + Water => DG(21:0/i-19:0/0:0) + Phosphate
PA(21:0/i-20:0) + Water => DG(21:0/i-20:0/0:0) + Phosphate
PA(21:0/i-21:0) + Water => DG(21:0/i-21:0/0:0) + Phosphate
PA(21:0/i-22:0) + Water => DG(21:0/i-22:0/0:0) + Phosphate
PA(21:0/i-24:0) + Water => DG(21:0/i-24:0/0:0) + Phosphate
PA(22:0/a-13:0) + Water => DG(22:0/a-13:0/0:0) + Phosphate
PA(22:0/a-15:0) + Water => DG(22:0/a-15:0/0:0) + Phosphate
PA(22:0/a-17:0) + Water => DG(22:0/a-17:0/0:0) + Phosphate
PA(22:0/a-21:0) + Water => DG(22:0/a-21:0/0:0) + Phosphate
PA(22:0/a-25:0) + Water => DG(22:0/a-25:0/0:0) + Phosphate
PA(22:0/i-12:0) + Water => DG(22:0/i-12:0/0:0) + Phosphate
PA(22:0/i-13:0) + Water => DG(22:0/i-13:0/0:0) + Phosphate
PA(22:0/i-14:0) + Water => DG(22:0/i-14:0/0:0) + Phosphate
PA(22:0/i-15:0) + Water => DG(22:0/i-15:0/0:0) + Phosphate
PA(22:0/i-16:0) + Water => DG(22:0/i-16:0/0:0) + Phosphate
PA(22:0/i-17:0) + Water => DG(22:0/i-17:0/0:0) + Phosphate
PA(22:0/i-18:0) + Water => DG(22:0/i-18:0/0:0) + Phosphate
PA(22:0/i-19:0) + Water => DG(22:0/i-19:0/0:0) + Phosphate
PA(22:0/i-20:0) + Water => DG(22:0/i-20:0/0:0) + Phosphate
PA(22:0/i-21:0) + Water => DG(22:0/i-21:0/0:0) + Phosphate
PA(22:0/i-22:0) + Water => DG(22:0/i-22:0/0:0) + Phosphate
PA(22:0/i-24:0) + Water => DG(22:0/i-24:0/0:0) + Phosphate
PA(8:0/a-13:0) + Water => DG(8:0/a-13:0/0:0) + Phosphate
PA(8:0/a-15:0) + Water => DG(8:0/a-15:0/0:0) + Phosphate
PA(8:0/a-17:0) + Water => DG(8:0/a-17:0/0:0) + Phosphate
PA(8:0/a-21:0) + Water => DG(8:0/a-21:0/0:0) + Phosphate
PA(8:0/a-25:0) + Water => DG(8:0/a-25:0/0:0) + Phosphate
PA(8:0/i-12:0) + Water => DG(8:0/i-12:0/0:0) + Phosphate
PA(8:0/i-13:0) + Water => DG(8:0/i-13:0/0:0) + Phosphate
PA(8:0/i-14:0) + Water => DG(8:0/i-14:0/0:0) + Phosphate
PA(8:0/i-15:0) + Water => DG(8:0/i-15:0/0:0) + Phosphate
PA(8:0/i-16:0) + Water => DG(8:0/i-16:0/0:0) + Phosphate
PA(8:0/i-17:0) + Water => DG(8:0/i-17:0/0:0) + Phosphate
PA(8:0/i-18:0) + Water => DG(8:0/i-18:0/0:0) + Phosphate
PA(8:0/i-19:0) + Water => DG(8:0/i-19:0/0:0) + Phosphate
PA(8:0/i-20:0) + Water => DG(8:0/i-20:0/0:0) + Phosphate
PA(8:0/i-21:0) + Water => DG(8:0/i-21:0/0:0) + Phosphate
PA(8:0/i-22:0) + Water => DG(8:0/i-22:0/0:0) + Phosphate
PA(8:0/i-24:0) + Water => DG(8:0/i-24:0/0:0) + Phosphate
PA(a-21:0/12:0) + Water => DG(a-21:0/12:0/0:0) + Phosphate
PA(a-21:0/13:0) + Water => DG(a-21:0/13:0/0:0) + Phosphate
PA(a-21:0/14:0) + Water => DG(a-21:0/14:0/0:0) + Phosphate
PA(a-21:0/15:0) + Water => DG(a-21:0/15:0/0:0) + Phosphate
PA(a-21:0/16:0) + Water => DG(a-21:0/16:0/0:0) + Phosphate
PA(a-21:0/17:0) + Water => DG(a-21:0/17:0/0:0) + Phosphate
PA(a-21:0/18:0) + Water => DG(a-21:0/18:0/0:0) + Phosphate
PA(a-21:0/a-13:0) + Water => DG(a-21:0/a-13:0/0:0) + Phosphate
PA(a-21:0/a-15:0) + Water => DG(a-21:0/a-15:0/0:0) + Phosphate
PA(a-21:0/a-17:0) + Water => DG(a-21:0/a-17:0/0:0) + Phosphate
PA(a-21:0/a-21:0) + Water => DG(a-21:0/a-21:0/0:0) + Phosphate
PA(a-21:0/a-25:0) + Water => DG(a-21:0/a-25:0/0:0) + Phosphate
PA(a-21:0/i-12:0) + Water => DG(a-21:0/i-12:0/0:0) + Phosphate
PA(a-21:0/i-13:0) + Water => DG(a-21:0/i-13:0/0:0) + Phosphate
PA(a-21:0/i-14:0) + Water => DG(a-21:0/i-14:0/0:0) + Phosphate
PA(a-21:0/i-15:0) + Water => DG(a-21:0/i-15:0/0:0) + Phosphate
PA(a-21:0/i-16:0) + Water => DG(a-21:0/i-16:0/0:0) + Phosphate
PA(a-21:0/i-17:0) + Water => DG(a-21:0/i-17:0/0:0) + Phosphate
PA(a-21:0/i-18:0) + Water => DG(a-21:0/i-18:0/0:0) + Phosphate
PA(a-21:0/i-19:0) + Water => DG(a-21:0/i-19:0/0:0) + Phosphate
PA(a-21:0/i-20:0) + Water => DG(a-21:0/i-20:0/0:0) + Phosphate
PA(a-21:0/i-21:0) + Water => DG(a-21:0/i-21:0/0:0) + Phosphate
PA(a-21:0/i-22:0) + Water => DG(a-21:0/i-22:0/0:0) + Phosphate
PA(a-21:0/i-24:0) + Water => DG(a-21:0/i-24:0/0:0) + Phosphate
PA(a-25:0/12:0) + Water => DG(a-25:0/12:0/0:0) + Phosphate
PA(a-25:0/13:0) + Water => DG(a-25:0/13:0/0:0) + Phosphate
PA(a-25:0/14:0) + Water => DG(a-25:0/14:0/0:0) + Phosphate
PA(a-25:0/15:0) + Water => DG(a-25:0/15:0/0:0) + Phosphate
PA(a-25:0/16:0) + Water => DG(a-25:0/16:0/0:0) + Phosphate
PA(a-25:0/17:0) + Water => DG(a-25:0/17:0/0:0) + Phosphate
PA(a-25:0/18:0) + Water => DG(a-25:0/18:0/0:0) + Phosphate
PA(a-25:0/a-13:0) + Water => DG(a-25:0/a-13:0/0:0) + Phosphate
PA(a-25:0/a-15:0) + Water => DG(a-25:0/a-15:0/0:0) + Phosphate
PA(a-25:0/a-17:0) + Water => DG(a-25:0/a-17:0/0:0) + Phosphate
PA(a-25:0/a-25:0) + Water => DG(a-25:0/a-25:0/0:0) + Phosphate
PA(a-25:0/i-12:0) + Water => DG(a-25:0/i-12:0/0:0) + Phosphate
PA(a-25:0/i-13:0) + Water => DG(a-25:0/i-13:0/0:0) + Phosphate
PA(a-25:0/i-14:0) + Water => DG(a-25:0/i-14:0/0:0) + Phosphate
PA(a-25:0/i-15:0) + Water => DG(a-25:0/i-15:0/0:0) + Phosphate
PA(a-25:0/i-16:0) + Water => DG(a-25:0/i-16:0/0:0) + Phosphate
PA(a-25:0/i-17:0) + Water => DG(a-25:0/i-17:0/0:0) + Phosphate
PA(a-25:0/i-18:0) + Water => DG(a-25:0/i-18:0/0:0) + Phosphate
PA(a-25:0/i-19:0) + Water => DG(a-25:0/i-19:0/0:0) + Phosphate
PA(a-25:0/i-20:0) + Water => DG(a-25:0/i-20:0/0:0) + Phosphate
PA(a-25:0/i-21:0) + Water => DG(a-25:0/i-21:0/0:0) + Phosphate
PA(a-25:0/i-22:0) + Water => DG(a-25:0/i-22:0/0:0) + Phosphate
PA(a-25:0/i-24:0) + Water => DG(a-25:0/i-24:0/0:0) + Phosphate
PA(i-19:0/i-19:0) + Water => DG(i-19:0/i-19:0/0:0) + Phosphate
PA(i-19:0/i-20:0) + Water => DG(i-19:0/i-20:0/0:0) + Phosphate
PA(i-19:0/i-21:0) + Water => DG(i-19:0/i-21:0/0:0) + Phosphate
PA(i-19:0/i-22:0) + Water => DG(i-19:0/i-22:0/0:0) + Phosphate
PA(i-19:0/i-24:0) + Water => DG(i-19:0/i-24:0/0:0) + Phosphate
PA(i-20:0/12:0) + Water => DG(i-20:0/12:0/0:0) + Phosphate
PA(i-20:0/13:0) + Water => DG(i-20:0/13:0/0:0) + Phosphate
PA(i-20:0/14:0) + Water => DG(i-20:0/14:0/0:0) + Phosphate
PA(i-20:0/15:0) + Water => DG(i-20:0/15:0/0:0) + Phosphate
PA(i-20:0/16:0) + Water => DG(i-20:0/16:0/0:0) + Phosphate
PA(i-20:0/17:0) + Water => DG(i-20:0/17:0/0:0) + Phosphate
PA(i-20:0/18:0) + Water => DG(i-20:0/18:0/0:0) + Phosphate
PA(i-20:0/19:0) + Water => DG(i-20:0/19:0/0:0) + Phosphate
PA(i-20:0/a-13:0) + Water => DG(i-20:0/a-13:0/0:0) + Phosphate
PA(i-20:0/a-15:0) + Water => DG(i-20:0/a-15:0/0:0) + Phosphate
PA(i-20:0/a-17:0) + Water => DG(i-20:0/a-17:0/0:0) + Phosphate
PA(i-20:0/i-12:0) + Water => DG(i-20:0/i-12:0/0:0) + Phosphate
PA(i-20:0/i-13:0) + Water => DG(i-20:0/i-13:0/0:0) + Phosphate
PA(i-20:0/i-14:0) + Water => DG(i-20:0/i-14:0/0:0) + Phosphate
PA(i-20:0/i-15:0) + Water => DG(i-20:0/i-15:0/0:0) + Phosphate
PA(i-20:0/i-16:0) + Water => DG(i-20:0/i-16:0/0:0) + Phosphate
PA(i-20:0/i-17:0) + Water => DG(i-20:0/i-17:0/0:0) + Phosphate
PA(i-20:0/i-18:0) + Water => DG(i-20:0/i-18:0/0:0) + Phosphate
PA(i-20:0/i-20:0) + Water => DG(i-20:0/i-20:0/0:0) + Phosphate
PA(i-20:0/i-21:0) + Water => DG(i-20:0/i-21:0/0:0) + Phosphate
PA(i-20:0/i-22:0) + Water => DG(i-20:0/i-22:0/0:0) + Phosphate
PA(i-20:0/i-24:0) + Water => DG(i-20:0/i-24:0/0:0) + Phosphate
PA(i-21:0/12:0) + Water => DG(i-21:0/12:0/0:0) + Phosphate
PA(i-21:0/13:0) + Water => DG(i-21:0/13:0/0:0) + Phosphate
PA(i-21:0/14:0) + Water => DG(i-21:0/14:0/0:0) + Phosphate
PA(i-21:0/15:0) + Water => DG(i-21:0/15:0/0:0) + Phosphate
PA(i-21:0/16:0) + Water => DG(i-21:0/16:0/0:0) + Phosphate
PA(i-21:0/17:0) + Water => DG(i-21:0/17:0/0:0) + Phosphate
PA(i-21:0/18:0) + Water => DG(i-21:0/18:0/0:0) + Phosphate
PA(i-21:0/a-13:0) + Water => DG(i-21:0/a-13:0/0:0) + Phosphate
PA(i-21:0/a-15:0) + Water => DG(i-21:0/a-15:0/0:0) + Phosphate
PA(i-21:0/a-17:0) + Water => DG(i-21:0/a-17:0/0:0) + Phosphate
PA(i-21:0/i-12:0) + Water => DG(i-21:0/i-12:0/0:0) + Phosphate
PA(i-21:0/i-13:0) + Water => DG(i-21:0/i-13:0/0:0) + Phosphate
PA(i-21:0/i-14:0) + Water => DG(i-21:0/i-14:0/0:0) + Phosphate
PA(i-21:0/i-15:0) + Water => DG(i-21:0/i-15:0/0:0) + Phosphate
PA(i-21:0/i-16:0) + Water => DG(i-21:0/i-16:0/0:0) + Phosphate
PA(i-21:0/i-17:0) + Water => DG(i-21:0/i-17:0/0:0) + Phosphate
PA(i-21:0/i-18:0) + Water => DG(i-21:0/i-18:0/0:0) + Phosphate
PA(i-21:0/i-21:0) + Water => DG(i-21:0/i-21:0/0:0) + Phosphate
PA(i-21:0/i-22:0) + Water => DG(i-21:0/i-22:0/0:0) + Phosphate
PA(i-21:0/i-24:0) + Water => DG(i-21:0/i-24:0/0:0) + Phosphate
PA(i-22:0/12:0) + Water => DG(i-22:0/12:0/0:0) + Phosphate
PA(i-22:0/13:0) + Water => DG(i-22:0/13:0/0:0) + Phosphate
PA(i-22:0/14:0) + Water => DG(i-22:0/14:0/0:0) + Phosphate
PA(i-22:0/15:0) + Water => DG(i-22:0/15:0/0:0) + Phosphate
PA(i-22:0/16:0) + Water => DG(i-22:0/16:0/0:0) + Phosphate
PA(i-22:0/17:0) + Water => DG(i-22:0/17:0/0:0) + Phosphate
PA(i-22:0/18:0) + Water => DG(i-22:0/18:0/0:0) + Phosphate
PA(i-22:0/a-13:0) + Water => DG(i-22:0/a-13:0/0:0) + Phosphate
PA(i-22:0/a-15:0) + Water => DG(i-22:0/a-15:0/0:0) + Phosphate
PA(i-22:0/a-17:0) + Water => DG(i-22:0/a-17:0/0:0) + Phosphate
PA(i-22:0/i-12:0) + Water => DG(i-22:0/i-12:0/0:0) + Phosphate
PA(i-22:0/i-13:0) + Water => DG(i-22:0/i-13:0/0:0) + Phosphate
PA(i-22:0/i-14:0) + Water => DG(i-22:0/i-14:0/0:0) + Phosphate
PA(i-22:0/i-15:0) + Water => DG(i-22:0/i-15:0/0:0) + Phosphate
PA(i-22:0/i-16:0) + Water => DG(i-22:0/i-16:0/0:0) + Phosphate
PA(i-22:0/i-17:0) + Water => DG(i-22:0/i-17:0/0:0) + Phosphate
PA(i-22:0/i-18:0) + Water => DG(i-22:0/i-18:0/0:0) + Phosphate
PA(i-22:0/i-22:0) + Water => DG(i-22:0/i-22:0/0:0) + Phosphate
PA(i-22:0/i-24:0) + Water => DG(i-22:0/i-24:0/0:0) + Phosphate
PA(i-24:0/12:0) + Water => DG(i-24:0/12:0/0:0) + Phosphate
PA(i-24:0/13:0) + Water => DG(i-24:0/13:0/0:0) + Phosphate
PA(i-24:0/14:0) + Water => DG(i-24:0/14:0/0:0) + Phosphate
PA(i-24:0/15:0) + Water => DG(i-24:0/15:0/0:0) + Phosphate
PA(i-24:0/16:0) + Water => DG(i-24:0/16:0/0:0) + Phosphate
PA(i-24:0/17:0) + Water => DG(i-24:0/17:0/0:0) + Phosphate
PA(i-24:0/18:0) + Water => DG(i-24:0/18:0/0:0) + Phosphate
PA(i-24:0/a-13:0) + Water => DG(i-24:0/a-13:0/0:0) + Phosphate
PA(i-24:0/a-15:0) + Water => DG(i-24:0/a-15:0/0:0) + Phosphate
PA(i-24:0/a-17:0) + Water => DG(i-24:0/a-17:0/0:0) + Phosphate
PA(i-24:0/i-12:0) + Water => DG(i-24:0/i-12:0/0:0) + Phosphate
PA(i-24:0/i-13:0) + Water => DG(i-24:0/i-13:0/0:0) + Phosphate
PA(i-24:0/i-14:0) + Water => DG(i-24:0/i-14:0/0:0) + Phosphate
PA(i-24:0/i-15:0) + Water => DG(i-24:0/i-15:0/0:0) + Phosphate
PA(i-24:0/i-16:0) + Water => DG(i-24:0/i-16:0/0:0) + Phosphate
PA(i-24:0/i-17:0) + Water => DG(i-24:0/i-17:0/0:0) + Phosphate
PA(i-24:0/i-18:0) + Water => DG(i-24:0/i-18:0/0:0) + Phosphate
PA(i-24:0/i-24:0) + Water => DG(i-24:0/i-24:0/0:0) + Phosphate